KBase model GCF_000959245.1: Tryptophan metabolism
Organism: Burkholderia ubonensis MSMB22
6 reactions and 6 genes.
The model file names no subsystems; reactions are grouped by the subsystem or pathway that their identifiers have in BiGG, VMH, KEGG or MetaCyc, so a group may be only a fragment of its pathway.

1. L-Tryptophan:oxygen 2-oxidoreductase(decarboxylating), EC 1.13.12.3
   O2 + L-Tryptophan -> H2O + CO2 + Indole-3-acetamide  (cytosol)
   Genes: BW23_RS10095

2. 3-Hydroxy-L-kynurenine hydrolase, EC 3.7.1.3
   H2O + 3-Hydroxy-L-kynurenine -> L-Alanine + H+ + 3-Hydroxyanthranilate  (cytosol)
   Genes: BW23_RS26465

3. L-Tryptophan decarboxy-lyase, EC 4.1.1.105, 4.1.1.28
   L-Tryptophan + H+ -> CO2 + Tryptamine  (cytosol)
   Genes: BW23_RS04345

4. 3-(indol-3-yl)pyruvate carboxy-lyase [(2-indol-3-yl)acetaldehyde-forming], EC 4.1.1.43, 4.1.1.74
   H+ + Indolepyruvate -> CO2 + Indoleacetaldehyde  (cytosol)
   Genes: BW23_RS04345

5. L-tryptophan:oxygen 2,3-oxidoreductase (decyclizing), EC 1.13.11.11, 1.13.11.52
   O2 + L-Tryptophan -> N-Formylkynurenine  (cytosol)
   Genes: BW23_RS26460

6. N-Formyl-L-kynurenine amidohydrolase, EC 3.5.1.9
   H2O + N-Formylkynurenine <-> Formate + H+ + L-Kynurenine  (cytosol)
   Genes: BW23_RS26470 and BW23_RS30455

Genes: BW23_RS10095, BW23_RS26465, BW23_RS04345, BW23_RS26470, BW23_RS30455, BW23_RS26460